Arginine and proline metabolism - Pseudomonas aeruginosa NCGM 1900
KEGG pathway paeb00330
Organism: Pseudomonas aeruginosa NCGM 1900 (Prokaryotes > Bacteria > other Gammaproteobacteria > Pseudomonas)
The steps and any description are KEGG's general ones. This genome's genes are matched to them by orthology.
Class: Metabolism > Amino acid metabolism

## Arginine succinyltransferase pathway, arginine => glutamate (module M00879, complete in this genome)
1) L-Arginine => N2-Succinyl-L-arginine. Succinyl-CoA + L-Arginine <=> CoA + N2-Succinyl-L-arginine (R00832, EC 2.3.1.109). Catalysed by arginine N-succinyltransferase: aruG (NCGM1900_1825), aruF (NCGM1900_1826).
2) N2-Succinyl-L-arginine => N2-Succinyl-L-ornithine. N2-Succinyl-L-arginine + 2 H2O <=> N2-Succinyl-L-ornithine + CO2 + 2 Ammonia (R04189, EC 3.5.3.23). Catalysed by succinylarginine dihydrolase: aruB (NCGM1900_1823).
3) N2-Succinyl-L-ornithine => N-Succinyl-L-glutamate 5-semialdehyde. N2-Succinyl-L-ornithine + 2-Oxoglutarate <=> N-Succinyl-L-glutamate 5-semialdehyde + L-Glutamate (R04217, EC 2.6.1.81). Catalysed by succinylornithine aminotransferase: argD (NCGM1900_1827).
4) N-Succinyl-L-glutamate 5-semialdehyde => N-Succinyl-L-glutamate. N-Succinyl-L-glutamate 5-semialdehyde + NAD+ + H2O <=> N-Succinyl-L-glutamate + NADH + H+ (R05049, EC 1.2.1.71). Catalysed by succinylglutamic semialdehyde dehydrogenase: aruD (NCGM1900_1824).
5) N-Succinyl-L-glutamate => L-Glutamate. N-Succinyl-L-glutamate + H2O <=> L-Glutamate + Succinate (R00411, EC 3.5.1.96). Catalysed by succinylglutamate desuccinylase: aruE (NCGM1900_1821).

## Proline biosynthesis, glutamate => proline (module M00015, complete in this genome)
1) L-Glutamate => L-Glutamyl 5-phosphate. ATP + L-Glutamate <=> ADP + L-Glutamyl 5-phosphate (R00239, EC 2.7.2.11). Catalysed by glutamate 5-kinase: proB (NCGM1900_2403).
2) L-Glutamyl 5-phosphate => L-Glutamate 5-semialdehyde. L-Glutamate 5-semialdehyde + Orthophosphate + NADP+ <=> L-Glutamyl 5-phosphate + NADPH + H+ (R03313, EC 1.2.1.41). Catalysed by glutamate-5-semialdehyde dehydrogenase: proA (NCGM1900_0956).
3) L-Glutamate 5-semialdehyde <=> (S)-1-Pyrroline-5-carboxylate. L-Glutamate 5-semialdehyde <=> (S)-1-Pyrroline-5-carboxylate + H2O (R03314). Non-enzymatic.
4) (S)-1-Pyrroline-5-carboxylate <=> L-Proline. L-Proline + NADP+ <=> (S)-1-Pyrroline-5-carboxylate + NADPH + H+ (R01251, EC 1.5.1.2). Catalysed by pyrroline-5-carboxylate reductase: proC (NCGM1900_0400).

## GABA biosynthesis, eukaryotes, putrescine => GABA (module M00135, complete in this genome)
1) Putrescine => N-Acetylputrescine. Reaction R01156. No gene is listed for this step.
2) N-Acetylputrescine => N4-Acetylaminobutanal. N-Acetylputrescine + H2O + Oxygen <=> N4-Acetylaminobutanal + Ammonia + Hydrogen peroxide (R04025, EC 1.4.3.4). Catalysed by monoamine oxidase: NCGM1900_0429.
3) N4-Acetylaminobutanal => 4-Acetamidobutanoate. N4-Acetylaminobutanal + NAD+ + H2O <=> 4-Acetamidobutanoate + NADH + H+ (R05050, EC 1.2.1.3). Catalysed by aldehyde dehydrogenase (NAD+): pchA (NCGM1900_5640).
4) 4-Acetamidobutanoate => 4-Aminobutanoate. Reaction R01987. No gene is listed for this step.

## Proline degradation, proline => glutamate (module M00970, complete in this genome)
1) L-Proline => (S)-1-Pyrroline-5-carboxylate. L-Proline + Quinone <=> (S)-1-Pyrroline-5-carboxylate + Hydroquinone (R01253, EC 1.5.5.2). Catalysed by RHH-type transcriptional regulator, proline utilization regulon repressor / proline dehydrogenase / delta 1-pyrroline-5-carboxylate dehydrogenase: putA (NCGM1900_1996).
2) (S)-1-Pyrroline-5-carboxylate <=> L-Glutamate 5-semialdehyde. L-Glutamate 5-semialdehyde <=> (S)-1-Pyrroline-5-carboxylate + H2O (R03314). Non-enzymatic.
3) L-Glutamate 5-semialdehyde => L-Glutamate. L-Glutamate 5-semialdehyde + NADP+ + H2O <=> L-Glutamate + NADPH + H+ (R13148, EC 1.2.1.88). Catalysed by RHH-type transcriptional regulator, proline utilization regulon repressor / proline dehydrogenase / delta 1-pyrroline-5-carboxylate dehydrogenase: putA.

## Polyamine biosynthesis, arginine => agmatine => putrescine => spermidine (module M00133, partly present)
1) L-Arginine => Agmatine. L-Arginine <=> Agmatine + CO2 (R00566, EC 4.1.1.19). Catalysed by arginine decarboxylase: adi (NCGM1900_4680); arginine decarboxylase: speA (NCGM1900_5577).
2) Agmatine => Putrescine. Reaction R01157. No gene is listed for this step.
3) New starting compound: S-Adenosyl-L-methionine => S-Adenosylmethioninamine. S-Adenosyl-L-methionine + H+ <=> S-Adenosylmethioninamine + CO2 (R00178, EC 4.1.1.50). Catalysed by S-adenosylmethionine decarboxylase: speD (NCGM1900_0654), NCGM1900_5507.
4) S-Adenosylmethioninamine + Putrescine => Spermidine. S-Adenosylmethioninamine + Putrescine <=> 5'-Methylthioadenosine + Spermidine (R01920, EC 2.5.1.16). Catalysed by spermidine synthase: speE (NCGM1900_4879), NCGM1900_5508.

## Further reactions
gamma-Glutamyl-gamma-aminobutyraldehyde => 4-(L-gamma-Glutamylamino)butanoate. gamma-Glutamyl-gamma-aminobutyraldehyde + NAD+ + H2O <=> 4-(L-gamma-Glutamylamino)butanoate + NADH + H+ (R07417, EC 1.2.1.99). Catalysed by 4-(gamma-glutamylamino)butanal dehydrogenase: aldH (NCGM1900_0210), aldH (NCGM1900_0765).
gamma-Glutamyl-gamma-aminobutyraldehyde => 4-(L-gamma-Glutamylamino)butanoate. gamma-Glutamyl-gamma-aminobutyraldehyde + NADP+ + H2O <=> 4-(L-gamma-Glutamylamino)butanoate + NADPH + H+ (R07418, EC 1.2.1.99). Catalysed by 4-(gamma-glutamylamino)butanal dehydrogenase: aldH.
(S)-1-Pyrroline-5-carboxylate <=> L-Proline. L-Proline + NAD+ <=> (S)-1-Pyrroline-5-carboxylate + NADH + H+ (R01248, EC 1.5.1.2). Catalysed by pyrroline-5-carboxylate reductase: proC.
L-Ornithine => Putrescine. L-Ornithine <=> Putrescine + CO2 (R00670, EC 4.1.1.17). Catalysed by ornithine decarboxylase: speC (NCGM1900_2352).
4-Guanidinobutanamide => 4-Guanidinobutanoate. 4-Guanidinobutanamide + H2O <=> 4-Guanidinobutanoate + Ammonia (R03180, EC 3.5.1.4). Catalysed by amidase: NCGM1900_0793, NCGM1900_2064, NCGM1900_2170, amiE (NCGM1900_2909).
4-Guanidinobutanoate <=> 4-Aminobutanoate. 4-Guanidinobutanoate + H2O <=> 4-Aminobutanoate + Urea (R01990, EC 3.5.3.7). Catalysed by guanidinobutyrase: gbuA (NCGM1900_5165).
L-Arginine => 5-Guanidino-2-oxopentanoate. L-Arginine + Pyruvate <=> 5-Guanidino-2-oxopentanoate + L-Alanine (R08197, EC 2.6.1.84). Catalysed by arginine:pyruvate transaminase: aspC (NCGM1900_5724).
5-Guanidino-2-oxopentanoate => 4-Guanidinobutanal. 5-Guanidino-2-oxopentanoate <=> 4-Guanidinobutanal + CO2 (R03178, EC 4.1.1.75). Catalysed by 5-guanidino-2-oxopentanoate decarboxylase: NCGM1900_5725.
4-Guanidinobutanal => 4-Guanidinobutanoate. 4-Guanidinobutanal + NAD+ + H2O <=> 4-Guanidinobutanoate + NADH + H+ (R03177, EC 1.2.1.54). Catalysed by 4-guanidinobutyraldehyde dehydrogenase / NAD-dependent aldehyde dehydrogenase: aldH (NCGM1900_6154).
Agmatine => N-Carbamoylputrescine. Agmatine + H2O <=> N-Carbamoylputrescine + Ammonia (R01416, EC 3.5.3.12). Catalysed by agmatine deiminase: aguA (NCGM1900_0289), NCGM1900_1355, NCGM1900_1358.
N-Carbamoylputrescine => Putrescine. N-Carbamoylputrescine + H2O <=> Putrescine + CO2 + Ammonia (R01152, EC 3.5.1.53). Catalysed by N-carbamoylputrescine amidase: aguB (NCGM1900_0290), NCGM1900_1357.
4-Aminobutyraldehyde => 4-Aminobutanoate. 4-Aminobutyraldehyde + NADP+ + H2O <=> 4-Aminobutanoate + NADPH + H+ (R01986, EC 1.2.1.3). Catalysed by aldehyde dehydrogenase (NAD+): pchA.
4-Aminobutyraldehyde => 4-Aminobutanoate. 4-Aminobutyraldehyde + NAD+ + H2O <=> 4-Aminobutanoate + NADH + H+ (R02549, EC 1.2.1.3, 1.2.1.-). Catalysed by aldehyde dehydrogenase (NAD+): pchA; 4-guanidinobutyraldehyde dehydrogenase / NAD-dependent aldehyde dehydrogenase: aldH.
Putrescine => N-Acetylputrescine. Acetyl-CoA + Putrescine <=> CoA + N-Acetylputrescine (R01154, EC 2.3.1.57). Catalysed by diamine N-acetyltransferase: NCGM1900_0846.
Putrescine => 4-Aminobutyraldehyde. Putrescine + Pyruvate <=> 4-Aminobutyraldehyde + L-Alanine (R08714, EC 2.6.1.113). Catalysed by putrescine---pyruvate transaminase: NCGM1900_0212, spuC (NCGM1900_0296).
Spermidine => 4-Aminobutyraldehyde. Spermidine + Oxygen + H2O <=> 1,3-Diaminopropane + 4-Aminobutyraldehyde + Hydrogen peroxide (R01914, EC 1.5.99.6). Catalysed by spermidine dehydrogenase: NCGM1900_2563.
Spermidine => 4-Aminobutyraldehyde. Spermidine + Acceptor + H2O <=> 1,3-Diaminopropane + 4-Aminobutyraldehyde + Reduced acceptor (R01915, EC 1.5.99.6). Catalysed by spermidine dehydrogenase: NCGM1900_2563.
Creatinine => N-Methylhydantoin. Creatinine + H2O <=> N-Methylhydantoin + Ammonia (R02922, EC 3.5.4.21). Catalysed by cytosine/creatinine deaminase: codA (NCGM1900_0446).
L-Glutamate 5-semialdehyde => L-Glutamate. L-Glutamate 5-semialdehyde + NAD+ + H2O <=> L-Glutamate + NADH + H+ (R00245, EC 1.2.1.88). Catalysed by RHH-type transcriptional regulator, proline utilization regulon repressor / proline dehydrogenase / delta 1-pyrroline-5-carboxylate dehydrogenase: putA.
(S)-1-Pyrroline-5-carboxylate => L-Glutamate. (S)-1-Pyrroline-5-carboxylate + NAD+ + 2 H2O <=> L-Glutamate + NADH + H+ (R00707, EC 1.2.1.88). Catalysed by RHH-type transcriptional regulator, proline utilization regulon repressor / proline dehydrogenase / delta 1-pyrroline-5-carboxylate dehydrogenase: putA.
L-1-Pyrroline-3-hydroxy-5-carboxylate => Hydroxyproline. Hydroxyproline + NAD+ <=> L-1-Pyrroline-3-hydroxy-5-carboxylate + NADH + H+ (R03291, EC 1.5.1.2). Catalysed by pyrroline-5-carboxylate reductase: proC.
L-1-Pyrroline-3-hydroxy-5-carboxylate => Hydroxyproline. Hydroxyproline + NADP+ <=> L-1-Pyrroline-3-hydroxy-5-carboxylate + NADPH + H+ (R03293, EC 1.5.1.2). Catalysed by pyrroline-5-carboxylate reductase: proC.
L-4-Hydroxyglutamate semialdehyde => L-erythro-4-Hydroxyglutamate. L-erythro-4-Hydroxyglutamate + NADH + H+ <=> L-4-Hydroxyglutamate semialdehyde + NAD+ + H2O (R05051, EC 1.2.1.88). Catalysed by RHH-type transcriptional regulator, proline utilization regulon repressor / proline dehydrogenase / delta 1-pyrroline-5-carboxylate dehydrogenase: putA.
L-erythro-4-Hydroxyglutamate => (4R)-4-Hydroxy-2-oxoglutarate. L-erythro-4-Hydroxyglutamate + 2-Oxoglutarate <=> (4R)-4-Hydroxy-2-oxoglutarate + L-Glutamate (R05052, EC 2.6.1.1). Catalysed by aspartate aminotransferase: phhC (NCGM1900_1854).
L-1-Pyrroline-3-hydroxy-5-carboxylate => L-erythro-4-Hydroxyglutamate. L-1-Pyrroline-3-hydroxy-5-carboxylate + NAD+ + 2 H2O <=> L-erythro-4-Hydroxyglutamate + NADH + H+ (R04444, EC 1.2.1.88). Catalysed by RHH-type transcriptional regulator, proline utilization regulon repressor / proline dehydrogenase / delta 1-pyrroline-5-carboxylate dehydrogenase: putA.
L-1-Pyrroline-3-hydroxy-5-carboxylate => L-erythro-4-Hydroxyglutamate. L-1-Pyrroline-3-hydroxy-5-carboxylate + NADP+ + 2 H2O <=> L-erythro-4-Hydroxyglutamate + NADPH + H+ (R04445, EC 1.2.1.88). Catalysed by RHH-type transcriptional regulator, proline utilization regulon repressor / proline dehydrogenase / delta 1-pyrroline-5-carboxylate dehydrogenase: putA.
Peptide => L-Proline. Peptide + H2O <=> L-Proline + Peptide (R00135, EC 3.4.11.5). Catalysed by proline iminopeptidase: pap (NCGM1900_5837).
trans-3-Hydroxy-L-proline => 1-Pyrroline-2-carboxylate. trans-3-Hydroxy-L-proline <=> 1-Pyrroline-2-carboxylate + H2O (R04374, EC 4.2.1.77). Catalysed by trans-L-3-hydroxyproline dehydratase: NCGM1900_1321.
cis-3-Hydroxy-L-proline => 1-Pyrroline-2-carboxylate. cis-3-Hydroxy-L-proline <=> 1-Pyrroline-2-carboxylate + H2O (R11625, EC 4.2.1.171). Catalysed by cis-L-3-hydroxyproline dehydratase: NCGM1900_1317.

## Modules complete in this genome
GABA biosynthesis, eukaryotes, putrescine => GABA (M00135)
Proline biosynthesis, glutamate => proline (M00015)
Arginine succinyltransferase pathway, arginine => glutamate (M00879)
Proline degradation, proline => glutamate (M00970)
